939 (emmaatlls/git_repository_emma): Methionine Metabolism
Organism: an organism or community that the file does not name
17 reactions and 18 genes.
The model file names no subsystems; reactions are grouped by the subsystem or pathway that their identifiers have in BiGG, VMH, KEGG or MetaCyc, so a group may be only a fragment of its pathway.

- Acetyl-CoA + L-Homoserine -> O Acetyl L homoserine + CoA in the cytosol. Homoserine O trans acetylase (EC 2.3.1.31), encoded by GFFONJ_03123. Rhea 13701, 13702; KEGG R01776; MetaNetX MNXR100736.
- O Acetyl L homoserine + Hydrogen sulfide -> Acetate + H+ + L-Homocysteine in the cytosol. O acetylhomoserine  thiol  lyase (EC 2.5.1.49), encoded by GFFONJ_01095. Rhea 27822, 27823; KEGG R01287; MetaNetX MNXR95631.
- O Acetyl L homoserine + L-Cysteine <-> Acetate + L-Cystathionine + H+ in the cytosol. Metb1 (rev) (EC 2.5.1.48), no gene assigned. Rhea 30931, 30932; KEGG R03217; MetaNetX MNXR95637.
- L-Cystathionine + H2O -> L-Homocysteine + Ammonium + Pyruvate in the cytosol. Cystathionine b-lyase (EC 4.4.1.8), encoded by GFFONJ_03889. Rhea 13965, 13966; KEGG R01286; MetaNetX MNXR96469.
- S-Adenosyl-L-homocysteine + H2O <-> Adenosine + L-Homocysteine in the cytosol. Adenosylhomocysteinase (EC 3.3.1.1), encoded by GFFONJ_00671. Rhea 21708, 21709; KEGG R00192; MetaNetX MNXR95492.
- S-Adenosyl-L-methionine + L-Homocysteine -> S-Adenosyl-L-homocysteine + H+ + L-Methionine in the cytosol. Homocysteine S-methyltransferase (EC 2.1.1.10), encoded by GFFONJ_03004. Rhea 21820, 21821; KEGG R00650; MetaNetX MNXR100577.
- S-Adenosyl-L-homocysteine + H2O -> Adenine + S-Ribosyl-L-homocysteine in the cytosol. S-adenosylhomocysteine nucleosidase (EC 3.2.2.9), encoded by GFFONJ_03385. Rhea 17805, 17806; KEGG R00194; MetaNetX MNXR95625.
- S-Adenosyl-L-methionine + Cytosine <-> 5-Methylcytosine + S-Adenosyl-L-homocysteine + H+ in the cytosol. Cytosine 5 methyltransferase (EC 2.1.1.37), no gene assigned. MetaNetX MNXR97062.
- ATP + H2O + L-Methionine -> S-Adenosyl-L-methionine + Phosphate + Diphosphate in the cytosol. Methionine adenosyltransferase (EC 2.5.1.6), encoded by GFFONJ_01064. Rhea 21080, 21081; KEGG R00177; MetaNetX MNXR101407.
- Hydrogen peroxide + L-Methionine -> H2O + L-Methionine Sulfoxide in the cytosol. Methionine oxidation (spontaneous), spontaneous (no gene). MetaNetX MNXR101479.
- L-Methionine Sulfoxide + Reduced thioredoxin -> H2O + L-Methionine + Oxidized thioredoxin in the cytosol. L-methionine-S-oxide reductase (EC 1.8.4.13, 1.8.4.14), encoded by GFFONJ_00764 or GFFONJ_00977 or GFFONJ_01043 or GFFONJ_03552 or (GFFONJ_00764 and GFFONJ_00977) or (GFFONJ_00764 and GFFONJ_01043). KEGG R02025; MetaNetX MNXR101484.
- Hydrogen peroxide + L-Methionine -> H2O + L-methionine-R-sulfoxide in the cytosol. Methionine oxidation 2 (spontaneous), spontaneous (no gene). MetaNetX MNXR138590.
- L-methionine-R-sulfoxide + Reduced thioredoxin -> H2O + L-Methionine + Oxidized thioredoxin in the cytosol. L-methionine-R-sulfoxide reductase (EC 1.8.4.14), encoded by GFFONJ_00387 or GFFONJ_00764 or GFFONJ_00977 or GFFONJ_01043 or GFFONJ_02207 or GFFONJ_03552 or (GFFONJ_00387 and GFFONJ_01043) or (GFFONJ_00764 and GFFONJ_00977) or (GFFONJ_00764 and GFFONJ_01043). KEGG R07608; MetaNetX MNXR138594.
- L-Homocysteine + 5 Methyltetrahydropteroyltri L glutamate C25H36N8O12 <-> Tetrahydropteroyltri L glutamate C24H34N8O12 + L-Methionine in the cytosol. MS_1, encoded by GFFONJ_04010.
- 5-Methyltetrahydrofolate + L-Homocysteine -> H+ + L-Methionine + 5,6,7,8-Tetrahydrofolate in the cytosol. Methionine synthase (EC 2.1.1.13), encoded by GFFONJ_01751 or GFFONJ_02115 or GFFONJ_02385. Rhea 11172, 11173; KEGG R00946; MetaNetX MNXR101481.
- Hydrogen sulfide + O-Succinyl-L-homoserine <-> H+ + L-Homocysteine + Succinate in the cytosol. O-succinylhomoserine lyase (H2S) (EC 2.5.1.-, 2.5.1.48), encoded by GFFONJ_00574 or GFFONJ_01095. Rhea 27826, 27827; KEGG R01288; MetaNetX MNXR104382.
- L-Homoserine + Succinyl-CoA -> CoA + O-Succinyl-L-homoserine in the cytosol. Homoserine O-succinyltransferase (EC 2.3.1.46), encoded by GFFONJ_03123. Rhea 22008, 22009; KEGG R01777; MetaNetX MNXR100741.

Genes: GFFONJ_03385, GFFONJ_00671, GFFONJ_01095, GFFONJ_03889, GFFONJ_03004, GFFONJ_03123, GFFONJ_01064, GFFONJ_01751, GFFONJ_02115, GFFONJ_02385, GFFONJ_00764, GFFONJ_00977, GFFONJ_01043, GFFONJ_03552, GFFONJ_00387, GFFONJ_02207, GFFONJ_04010, GFFONJ_00574